Exchange and demand reactions in an organism or community that the file does not name
Subsystem of SRR9222373.asm1 (Gibbons-Lab/2021_microbiome_course_data), a genome-scale metabolic model of an organism or community that the file does not name. It holds 240 reactions.

Boundary reactions, cytosol, leaves the system: P-Cresol; S-Adenosyl-4-methylthio-2-oxobutanoate; Siroheme.

Boundary reactions, extracellular space, both ways: 1,3-Propanediol; 1,5-Diaminopentane; 2,3-diaminopropionate; 2,5-diketo-D-gluconate; 2-Dehydro-D-gluconate; N 2 methyl 3 5 dinitrophenyl 4 methyl 3 5 dinitroaniline; 2-Phosphoglycolate; N N bis 3 5 dinitrotolyl amine; 4-Aminobutanoate; 4-aminobenzoyl-glutamate; 4-Amino-5-hydroxymethyl-2-methylpyrimidine; 4-Hydroxy-benzyl alcohol; Trans 4 Hydroxy L proline; 5'-deoxyribose; 5-Methylcytosine; L-alanine-L-glutamate; 3 Hydroxy 4 acetylthiobutanoic acid; 3 Hydroxy 6acetylthiohexanoic acid; 3 hydroxydecanoic acid; 3 Hydroxydodecanoic 6 en acid; 3 hydroxyheptanoic acid; 3 Hydroxyphenylbutanoic acid; 3 Hydroxy 10 phenyldecanoic acid; 3 Hydroxy 7 phenylheptanoic acid; 3 Hydroxy 6 phenylhexanoic acid; 3 hydroxy 5Z tetradecenic acid; 4-aminobenzoate-glutamate; Acetoacetate; Acetaldehyde; N-Acetyl-D-glucosamine; N-Acetylneuraminate; R Acetoin; Adenine; Agmatine; Ala L asp L; Ala L glu L; Ala-L-Thr-L; D-Alanine; L-Alanine; Ala-Gln; Ala-His; Ala-Leu; L-alanylglycine; L alaninylhistidine; L alaninylleucine; L alaninylthreonine; L alaninyltryptophan; D-Allose; N-Acetyl-D-glucosamine(anhydrous)N-Acetylmuramic acid; L-Arabinose; Arbutin 6-phosphate; Arbutin; L-Arginine; L-Asparagine; L-Aspartate; Biotin; Butyrate (n-C4:0); Calcium; Cellulose (n=4 repeating units); Cellobiose; Cys Gly; Choline; Trans-Cinnamate; Citrate; Chloride; Carboxymycobactin T (R=8 carbon, final carbon is carboxyl group); CO2; Carbon monoxide; Co2+; 4-Cresol; L-Carnitine; Crotonobetaine; Copper; D-Cysteine; L-Cysteine; Decanoate (n-C10:0); Deoxycytidine; Deoxyribose; Enterochelin; Flavin adenine dinucleotide oxidized; Formaldehyde; Iron(III) chelated carboxymycobactin T (R=8 carbon, final carbon is carboxyl group); Fe2+; Iron (Fe3+); Fe(III)dicitrate; Ferrypyoverdine P putida KT2440 specific; Fe-enterobactin; Folate; N-Formimidoyl-L-glutamate; D-Fructose; L-fuculose; Fumarate; D-Galactose; Galactitol; D-Glucosamine; Glycolaldehyde; D-Glucose; D-Glucarate; D-Glucuronate; L-Glutamine; L-Glutamate; Gly asn L; Gly asp L; Gly-Cys; Glycine; Gly-Gln; Gly glu L; Gly-Leu; Gly-Met; Gly-Phe; Gly pro L C7H12N2O3; Gly-Tyr; Glycine betaine; Glycerol 3-phosphate; Glycolate; L glycinylglutamine; L glycinylglutamate; Glycylglycine; Glycine-glycine-glutamine tripeptide; L Glycinylmethionine; Glycylphenylalanine; L glycinylserine; Reduced glutathione; Guanine; Hydrogen; H2O; Hydrogen sulfide; H+; Hydroxylamine; Bicarbonate; Hexanesulfonate; L-Histidine; L histidinylglycine; L histidinylhistidine; Hexanoate (n-C6:0); Hypoxanthine; Isobutanol; L-Isoleucine; Indole 3 acetate; Indole; Myo-Inositol; Isocaproate; Iron bound extracellular staphyloferrin A; Iron bound extracellular staphyloferrin B; Potassium; Lactose; L-Leucine; Leucylleucine; L-Lysine; Lysine-glutamine-glycine tripeptide.

Boundary reactions, extracellular space, both ways: 4-methylphenol; M-Xylene; D-Malate; L-Malate; Maltose; Maltoheptaose; Maltohexaose; D-Mannose 1-phosphate; D-Mannose; Methanol; Met L ala L C8H16N2O3S; D-Methionine; L-Methionine; L-methionine-R-sulfoxide; L-Methionine Sulfoxide; Magnesium; Manganese; D-Mannitol; Molybdate; Methanesulfonate; Nitrogen; Ammonium; NMN; Nitrate; Nitric oxide; O2; Octanoate (n-C8:0); L Ornithine; Ornithine; P-methyltoluene; Phenylacetaldehyde; Phenylethyl alcohol; Phenethylamine; Pentanesulfonate; L-Phenylalanine; Protoheme; Phosphate; Pimelate; (R)-Pantothenate; Propionate (n-C3:0); Propanoyl phosphate; Phosphonate; Diphosphate; L-Proline; L-Prolinylglycine; Proline-histidine-glutamine tripeptide; Pentanoate; Putrescine; Pyoverdine P putida specific; D-Ribose; Riboflavin C17H20N4O6; L-Rhamnose; Sulfur; Salmochelin-S4; Salmochelin-S4-Fe-III; D-Sorbitol; D-Serine; L-Serine; Serine-glutamine-glycine tripeptide; Siroheme; Sulfite; Sulfate; Spermidine; Staphyloferrin A; Staphyloferrin B; Succinate; Sucrose; L-tartrate; Taurine; Thiamin; L-Threonine; Thymine; 2 4 6 Trinitrotoluene; Toluene; Alpha,alpha'-Trehalose 6-phosphate; Trehalose; L-Tryptophan; Thiosulfate; L-Tyrosine; Undecaprenyl diphosphate; Undecaprenyl phosphate; Uracil; Urea; L-Valine; Xanthine; D-Xylose; Zinc.